Tyrosine, Tryptophan, and Phenylalanine Metabolism in Saccharomyces cerevisiae S288C
Subsystem of cerevisiaeMod3 (notblank/Sacaromises-B-and-C), a genome-scale metabolic model of Saccharomyces cerevisiae S288C. It holds 29 reactions and 27 genes.
The model file names no subsystems; reactions are grouped by the subsystem or pathway that their identifiers have in BiGG, VMH, KEGG or MetaCyc, so a group may be only a fragment of its pathway.

- H2O + Indole 3 acetaldehyde + Nicotinamide adenine dinucleotide phosphate => 2 H+ + Indole 3 acetate + Nicotinamide adenine dinucleotide phosphate - reduced in the mitochondria. Aldehyde dehydrogenase  indole 3 acetaldehyde  NADP   mitochondrial (EC 1.2.1.5), encoded by ALD4 or ALD5.
- H2O + 2 Phenylacetamide => Ammonium + Phenylacetic acid in the cytosol. Amidase (EC 3.5.1.11, 3.5.1.4), encoded by AMD2.
- H2O + Indole 3 acetamide => Indole 3 acetate + Ammonium in the cytosol. Amidase (EC 3.5.1.4), encoded by AMD2.
- 2 Hydrogen peroxide => 2 H2O + O2 in the peroxisome/glyoxysome. Catalase A  peroxisomal (EC 1.11.1.21, 1.11.1.6), encoded by CTA1.
- D-Erythrose 4-phosphate + H2O + Phosphoenolpyruvate => 2-Dehydro-3-deoxy-D-arabino-heptonate 7-phosphate + Phosphate in the cytosol. 3-deoxy-D-arabino-heptulosonate 7-phosphate synthetase (EC 2.5.1.54), encoded by ARO4 or ARO3.
- 2-Dehydro-3-deoxy-D-arabino-heptonate 7-phosphate => 3-Dehydroquinate + Phosphate in the cytosol. 3-dehydroquinate synthase (EC 4.2.3.4), encoded by ARO1.
- 3-Dehydroquinate => 3-Dehydroshikimate + H2O in the cytosol. 3-dehydroquinate dehydratase, irreversible (EC 4.2.1.10), encoded by ARO1.
- 3-Dehydroshikimate + H+ + Nicotinamide adenine dinucleotide phosphate - reduced => Nicotinamide adenine dinucleotide phosphate + Shikimate in the cytosol. Shikimate dehydrogenase (EC 1.1.1.25, 1.1.1.282), encoded by ARO1.
- ATP + Shikimate => ADP + H+ + Shikimate 5-phosphate in the cytosol. Shikimate kinase (EC 2.7.1.71), encoded by ARO1.
- Phosphoenolpyruvate + Shikimate 5-phosphate => 5-O-(1-Carboxyvinyl)-3-phosphoshikimate + Phosphate in the cytosol. 3-phosphoshikimate 1-carboxyvinyltransferase (EC 2.5.1.19), encoded by ARO1.
- 5-O-(1-Carboxyvinyl)-3-phosphoshikimate => Chorismate + Phosphate in the cytosol. Chorismate synthase (EC 4.2.3.5), encoded by ARO2.
- Chorismate + L-Glutamine => Anthranilate + L-Glutamate + H+ + Pyruvate in the cytosol. Anthranilate synthase (EC 4.1.3.27), encoded by TRP2 and TRP3.
- Anthranilate + 5-Phospho-alpha-D-ribose 1-diphosphate => Diphosphate + N-(5-Phospho-D-ribosyl)anthranilate in the cytosol. Anthranilate phosphoribosyltransferase (EC 2.4.2.18), encoded by TRP4.
- N-(5-Phospho-D-ribosyl)anthranilate => 1-(2-Carboxyphenylamino)-1-deoxy-D-ribulose 5-phosphate in the cytosol. Phosphoribosylanthranilate isomerase (irreversible) (EC 5.3.1.24), encoded by TRP1.
- 1-(2-Carboxyphenylamino)-1-deoxy-D-ribulose 5-phosphate + H+ => C'-(3-Indolyl)-glycerol 3-phosphate + CO2 + H2O in the cytosol. Indole-3-glycerol-phosphate synthase (EC 4.1.1.48), encoded by TRP3.
- C'-(3-Indolyl)-glycerol 3-phosphate + L-Serine => Glyceraldehyde 3-phosphate + H2O + L-Tryptophan in the cytosol. Tryptophan synthase (indoleglycerol phosphate) (EC 4.2.1.20), encoded by TRP5.
- 2-Oxoglutarate + L-Phenylalanine <=> L-Glutamate + Phenylpyruvate in the cytosol. Phenylalanine transaminase (EC 2.6.1.1, 2.6.1.5, 2.6.1.57), encoded by ARO9 or ARO8.
- 3-(4-Hydroxyphenyl)pyruvate + L-Glutamate => 2-Oxoglutarate + L-Tyrosine in the cytosol. Tyrosine transaminase  irreversible (EC 2.6.1.1, 2.6.1.5, 2.6.1.57), encoded by ARO8 or ARO9 or AAT2.
- 10-Formyltetrahydrofolate + L-Tyrosine => N Formyl L tyrosine + H+ + 5,6,7,8-Tetrahydrofolate in the cytosol. L tyrosine N formyltransferase, encoded by DIT1.
- 2 N Formyl L tyrosine + H+ + Nicotinamide adenine dinucleotide phosphate - reduced => N N bisformyl dityrosine + Nicotinamide adenine dinucleotide phosphate in the cytosol. N formyltyrosine oxidase, encoded by DIT2 and NCP1.
- Chorismate => Prephenate in the cytosol. Chorismate mutase (EC 5.4.99.5), encoded by ARO7.
- Nicotinamide adenine dinucleotide + Prephenate => 3-(4-Hydroxyphenyl)pyruvate + CO2 + Nicotinamide adenine dinucleotide - reduced in the cytosol. Prephenate dehydrogenase (EC 1.3.1.12), no gene assigned.
- Nicotinamide adenine dinucleotide phosphate + Prephenate => 3-(4-Hydroxyphenyl)pyruvate + CO2 + Nicotinamide adenine dinucleotide phosphate - reduced in the cytosol. Prephenate dehydrogenase  NADP (EC 1.3.1.13), encoded by TYR1.
- H+ + Prephenate => CO2 + H2O + Phenylpyruvate in the cytosol. Prephenate dehydratase (EC 4.2.1.51, 4.2.1.91), encoded by PHA2.
- D-Erythrose 4-phosphate + H2O + Phosphoenolpyruvate => 2-Dehydro-3-deoxy-D-arabino-heptonate 7-phosphate + Phosphate in the mitochondria. 2 deoxy D arabino heptulosonate 7 phosphate synthetase  mitochondrial (EC 2.5.1.54), encoded by ARO3.
- Acetyl-CoA + Spermine => N1 Acetylspermine + Coenzyme A + H+ in the cytosol. Diamine transaminase (EC 2.3.1.57), no gene assigned.
- H+ + Indolepyruvate <=> CO2 + Indole 3 acetaldehyde in the cytosol. Indole 3 pyruvate decarboxylase (EC 4.1.1.43, 4.1.1.74), encoded by PDC5 or PDC1 or PDC6 or ARO10.
- H2O + Indole 3 acetaldehyde + Nicotinamide adenine dinucleotide phosphate => 2 H+ + Indole 3 acetate + Nicotinamide adenine dinucleotide phosphate - reduced in the cytosol. Aldehyde dehydrogenase  indole 3 acetaldehyde  NADP (EC 1.2.1.5), encoded by ALD6.
- 3-(4-Hydroxyphenyl)pyruvate + L-Glutamate => 2-Oxoglutarate + L-Tyrosine in the peroxisome/glyoxysome. Tyrosine transaminase  irreversible  peroxisomal (EC 2.6.1.1, 2.6.1.5, 2.6.1.57), encoded by AAT2.

Genes: ALD6, ALD4, ALD5, AMD2, TRP4, TRP2, TRP3, CTA1, ARO7, ARO2, ARO4, ARO3, ARO1, PDC5, PDC1, PDC6, ARO10, DIT2, NCP1, ARO9, ARO8, TYR1, PHA2, TRP1, TRP5, DIT1, AAT2